One subsystem of GCF_022693525.1 (pascalaldo/bigg_models_data), a genome-scale metabolic model of an organism or community that the file does not name: 17 reactions and 21 genes.
The model file names no subsystems; reactions are grouped by the subsystem or pathway that their identifiers have in BiGG, VMH, KEGG or MetaCyc, so a group may be only a fragment of its pathway.

1. D-alanine-D-alanine ligase (reversible), EC 6.3.2.4
   2 D-Alanine + ATP <-> ADP + D-Alanyl-D-alanine + H+ + Phosphate  (cytosol)
   Genes: CLOINNGCF_022693525_06630 or CLOINNGCF_022693525_20530
   Rhea 11224, 11225; KEGG R01150; MetaNetX MNXR95678

2. UDP-N-acetylmuramoyl-L-alanyl-D-glutamyl-meso-2,6-diaminopimeloyl-D-alanyl-D-alanine synthetase, EC 6.3.2.10
   D-Alanyl-D-alanine + ATP + UDP-N-acetylmuramoyl-L-alanyl-D-gamma-glutamyl-meso-2,6-diaminopimelate -> ADP + H+ + Phosphate + UDP-N-acetylmuramoyl-L-alanyl-D-glutamyl-meso-2,6-diaminopimeloyl-D-alanyl-D-alanine  (cytosol)
   Genes: CLOINNGCF_022693525_04290 or CLOINNGCF_022693525_06635
   MetaNetX MNXR105094

3. Phospho-N-acetylmuramoyl-pentapeptide-transferase (meso-2,6-diaminopimelate), EC 2.7.8.13
   Undecaprenyl phosphate + UDP-N-acetylmuramoyl-L-alanyl-D-glutamyl-meso-2,6-diaminopimeloyl-D-alanyl-D-alanine -> Undecaprenyl-diphospho-N-acetylmuramoyl-L-alanyl-D-glutamyl-meso-2,6-diaminopimeloyl-D-alanyl-D-alanine + UMP  (cytosol)
   Genes: CLOINNGCF_022693525_08200
   MetaNetX MNXR102373

4. UDP-N-acetylglucosamine-N-acetylmuramyl-(pentapeptide)pyrophosphoryl-undecaprenol N-acetylglucosamine transferase, EC 2.4.1.227
   UDP-N-acetyl-D-glucosamine + Undecaprenyl-diphospho-N-acetylmuramoyl-L-alanyl-D-glutamyl-meso-2,6-diaminopimeloyl-D-alanyl-D-alanine -> H+ + Undecaprenyl-diphospho-N-acetylmuramoyl-(N-acetylglucosamine)-L-ala-D-glu-meso-2,6-diaminopimeloyl-D-ala-D-ala + UDP  (cytosol)
   Genes: CLOINNGCF_022693525_19895
   Rhea 31227, 31228; KEGG R05032, R06174; MetaNetX MNXR139325

5. Glucosamine-1-phosphate N-acetyltransferase, EC 2.3.1.157, 2.3.1.4
   Acetyl-CoA + D-Glucosamine 1-phosphate -> N-Acetyl-D-glucosamine 1-phosphate + CoA + H+  (cytosol)
   Genes: CLOINNGCF_022693525_04765 or CLOINNGCF_022693525_17855
   MetaNetX MNXR99841

6. UDP-N-acetylglucosamine diphosphorylase, EC 2.7.7.23
   N-Acetyl-D-glucosamine 1-phosphate + H+ + UTP -> Diphosphate + UDP-N-acetyl-D-glucosamine  (cytosol)
   Genes: CLOINNGCF_022693525_04765 or CLOINNGCF_022693525_17855
   MetaNetX MNXR105033

7. UDP-N-acetylglucosamine 1-carboxyvinyltransferase, EC 2.5.1.7
   Phosphoenolpyruvate + UDP-N-acetyl-D-glucosamine -> Phosphate + UDP-N-acetyl-3-O-(1-carboxyvinyl)-D-glucosamine  (cytosol)
   Genes: CLOINNGCF_022693525_11930
   Rhea 18681, 18682; KEGG R00660; MetaNetX MNXR105032

8. UDP-N-acetylenolpyruvoylglucosamine reductase, EC 1.3.1.98
   H+ + NADPH + UDP-N-acetyl-3-O-(1-carboxyvinyl)-D-glucosamine -> NADP+ + UDP-N-acetylmuramate  (cytosol)
   Genes: CLOINNGCF_022693525_19900 or CLOINNGCF_022693525_20325
   Rhea 12248, 12249; KEGG R03192; MetaNetX MNXR141027

9. UDP-N-acetylmuramoyl-L-alanine synthetase, EC 6.3.2.8
   L-Alanine + ATP + UDP-N-acetylmuramate -> ADP + H+ + Phosphate + UDP-N-acetylmuramoyl-L-alanine  (cytosol)
   Genes: CLOINNGCF_022693525_14010
   Rhea 23372, 23373; KEGG R03193; MetaNetX MNXR141024

10. UDP-N-acetylmuramoyl-L-alanyl-D-glutamate synthetase, EC 6.3.2.9
   ATP + D-Glutamate + UDP-N-acetylmuramoyl-L-alanine -> ADP + H+ + Phosphate + UDP-N-acetylmuramoyl-L-alanyl-D-glutamate  (cytosol)
   Genes: CLOINNGCF_022693525_08195
   Rhea 16429, 16430; KEGG R02783; MetaNetX MNXR105038

11. UDP-N-acetylmuramoyl-L-alanyl-D-glutamyl-meso-2,6-diaminopimelate synthetase, EC 6.3.2.13
   Meso-2,6-Diaminoheptanedioate + ATP + UDP-N-acetylmuramoyl-L-alanyl-D-glutamate -> ADP + H+ + Phosphate + UDP-N-acetylmuramoyl-L-alanyl-D-gamma-glutamyl-meso-2,6-diaminopimelate  (cytosol)
   Genes: CLOINNGCF_022693525_08500
   MetaNetX MNXR105013

12. UTP-glucose-1-phosphate uridylyltransferase (irreversible), EC 2.7.7.64, 2.7.7.9
   D-Glucose 1-phosphate + H+ + UTP -> Diphosphate + UDPglucose  (cytosol)
   Genes: CLOINNGCF_022693525_04765
   Rhea 19889, 19890; KEGG R00289; MetaNetX MNXR143121

13. Glutamine-fructose-6-phosphate transaminase, EC 2.6.1.16
   D-Fructose 6-phosphate + L-Glutamine -> D-Glucosamine 6-phosphate + L-Glutamate  (cytosol)
   Genes: CLOINNGCF_022693525_00380 or CLOINNGCF_022693525_10325 or CLOINNGCF_022693525_12305
   MetaNetX MNXR100107

14. Phosphoglucosamine mutase, EC 5.4.2.10
   D-Glucosamine 1-phosphate <-> D-Glucosamine 6-phosphate  (cytosol)
   Genes: CLOINNGCF_022693525_15005
   Rhea 23424, 23425; KEGG R02060; MetaNetX MNXR102526

15. Glutamate racemase, EC 5.1.1.3
   D-Glutamate <-> L-Glutamate  (cytosol)
   Genes: CLOINNGCF_022693525_14755
   Rhea 12813, 12814; KEGG R00260; MetaNetX MNXR100288

16. Myo-inositol 1-phosphatase, EC 3.1.3.25
   H2O + 1D-myo-Inositol 1-phosphate -> Myo-Inositol + Phosphate  (cytosol)
   Genes: CLOINNGCF_022693525_15725
   Rhea 27670, 27671; KEGG R01185; MetaNetX MNXR101570

17. Undecaprenyl-diphosphatase
   H2O + Undecaprenyl diphosphate -> H+ + Phosphate + Undecaprenyl phosphate  (cytosol)
   Genes: CLOINNGCF_022693525_08190
   Rhea 17069, 17070; MetaNetX MNXR105042

Genes: CLOINNGCF_022693525_06630, CLOINNGCF_022693525_20530, CLOINNGCF_022693525_04765, CLOINNGCF_022693525_17855, CLOINNGCF_022693525_00380, CLOINNGCF_022693525_10325, CLOINNGCF_022693525_12305, CLOINNGCF_022693525_14755, CLOINNGCF_022693525_15725, CLOINNGCF_022693525_08200, CLOINNGCF_022693525_15005, CLOINNGCF_022693525_08500, CLOINNGCF_022693525_11930, CLOINNGCF_022693525_19895, CLOINNGCF_022693525_08195, CLOINNGCF_022693525_14010, CLOINNGCF_022693525_19900, CLOINNGCF_022693525_20325, CLOINNGCF_022693525_08190, CLOINNGCF_022693525_04290, CLOINNGCF_022693525_06635

Subsystem: Cell Envelope Biosynthesis